ecoli (jotech/gapseq): glycine betaine biosynthesis I (Gram-negative bacteria)
Organism: an organism or community that the file does not name
4 reactions and 10 genes.

reaction | equation | compartment | EC | gene rule | PMID
rxn11935_c0: Choline:(PQQ) 1-oxidoreductase | Choline + Pyrroloquinoline-quinone -> Betaine aldehyde + PQQH2 | cytosol | 1.1.99.1 | NP_414845.1 | -
rxn01867_c0: p-cumic alcohol:NAD+ oxidoreductase | H2O + Betaine aldehyde + NAD -> 2 H+ + NADH + BET | cytosol | 1.2.1.8 | NP_414845.1 or NP_414846.1 or NP_415816.1 or NP_415903.4 or NP_415933.1 or NP_415961.1 or NP_416042.2 or NP_416260.1 or NP_417147.1 or NP_418045.4 | -
rxn01868_c0: p-Cumic alcohol:NADP+ oxidoreductase | H2O + Betaine aldehyde + NADP <-> 2 H+ + NADPH + BET | cytosol | 1.2.1.8 | NP_414845.1 or NP_414846.1 or NP_415816.1 or NP_415903.4 or NP_415933.1 or NP_415961.1 or NP_416042.2 or NP_416260.1 or NP_417147.1 or NP_418045.4 | -
rxn11931_c0: Choline 1-oxidoreductase | H2O + Betaine aldehyde + Pyrroloquinoline-quinone -> H+ + PQQH2 + BET | cytosol | 1.1.99.1 | NP_414845.1 | -